A KEGG organism pathway
Organism: Chlamydia abortus S26/3 (Prokaryotes > Bacteria > Chlamydiota > Chlamydia)
The steps and any description are KEGG's general ones. This genome's genes are matched to them by orthology.

Reactions:
Phenol => 4-Hydroxybenzoate. 4-Hydroxybenzoate <=> Phenol + CO2 (R01238, EC 4.1.1.61). Catalysed by flavin prenyltransferase: CAB504.

Name of this pathway: Degradation of aromatic compounds - Chlamydia abortus S26/3
KEGG pathway cab01220
Class: Pathway map
